A KEGG organism pathway
Organism: Klebsiella sp. PCX (Prokaryotes > Bacteria > Enterobacteria > Klebsiella)
Projected from a reference pathway through KEGG orthologs, so not all of it need apply to this organism.
Only part of this genome's gene assignments is listed here.

[Genes]
* pnp (GQR96_21905): polyribonucleotide nucleotidyltransferase [K00962; EC 2.7.7.8]
* ruvC (GQR96_15480): crossover junction endodeoxyribonuclease RuvC [K01159; EC 3.1.21.10]
* dnaB (GQR96_01420): replicative DNA helicase [K02314; EC 5.6.2.3]
* dnaC (GQR96_03230): DNA replication protein DnaC [K02315]
* dnaG (GQR96_21405): DNA primase [K02316; EC 2.7.7.101]
* dnaT (GQR96_03235): DNA replication protein DnaT [K02317]
* polA (GQR96_00125): DNA polymerase I [K02335; EC 2.7.7.7]
* dnaE (GQR96_04470): DNA polymerase III subunit alpha [K02337; EC 2.7.7.7]
* dnaN (GQR96_24610): DNA polymerase III subunit beta [K02338; EC 2.7.7.7]
* holB (GQR96_09180): DNA polymerase III subunit delta' [K02341; EC 2.7.7.7]
* dnaQ (GQR96_04635): DNA polymerase III subunit epsilon [K02342; EC 2.7.7.7]
* dnaX (GQR96_05775): DNA polymerase III subunit gamma/tau [K02343; EC 2.7.7.7]
* priB (GQR96_02170): primosomal replication protein N [K02686]
* ssb1 (GQR96_01455): single-strand DNA-binding protein [K03111]
* sbcC (GQR96_05185): DNA repair protein SbcC/Rad50 [K03546]
* sbcD (GQR96_05190): DNA repair protein SbcD/Mre11 [K03547]
* ruvB (GQR96_15470): holliday junction DNA helicase RuvB [K03551; EC 5.6.2.4]
* recA (GQR96_19000): recombination protein RecA [K03553]
* recX (GQR96_18995): regulatory protein [K03565]
* recD (GQR96_19935): exodeoxyribonuclease V alpha subunit [K03581; EC 3.1.11.5]
* recB (GQR96_19940): exodeoxyribonuclease V beta subunit [K03582; EC 3.1.11.5]
* recC (GQR96_19950): exodeoxyribonuclease V gamma subunit [K03583; EC 3.1.11.5]
* recO (GQR96_18365): DNA repair protein RecO (recombination protein O) [K03584]
* recF (GQR96_24605): DNA replication and repair protein RecF [K03629]
* recN (GQR96_18610): DNA repair protein RecN (Recombination protein N) [K03631]
* recQ (GQR96_00840): ATP-dependent DNA helicase RecQ [K03654; EC 5.6.2.4]
* recG (GQR96_24095): ATP-dependent DNA helicase RecG [K03655; EC 5.6.2.4]
* priA (GQR96_00435): primosomal protein N' (replication factor Y) (superfamily II helicase) [K04066; EC 5.6.2.4]
* priC (GQR96_05760): primosomal replication protein N'' [K04067]
* recJ (GQR96_20660): single-stranded-DNA-specific exonuclease [K07462; EC 3.1.-.-]

This pathway is Homologous recombination - Klebsiella sp. PCX.
KEGG pathway klx03440
Class: Genetic Information Processing > Replication and repair
